A KEGG organism pathway
Organism: Bergeyella cardium (Prokaryotes > Bacteria > Bacteroidota > Bergeyella) (part 2 of 2)
Projected from a reference pathway through KEGG orthologs, so not all of it need apply to this organism.

## Further reactions
* Acetyl-CoA <=> Malonyl-CoA. ATP + Acetyl-CoA + HCO3- <=> ADP + Orthophosphate + Malonyl-CoA (R00742, EC 6.4.1.2). Catalysed by acetyl-CoA carboxylase, biotin carboxylase subunit: accC (DBX24_04695); acetyl-CoA carboxylase carboxyl transferase subunit alpha: DBX24_02935; acetyl-CoA carboxylase carboxyl transferase subunit beta: accD (DBX24_03775); acetyl-CoA carboxylase biotin carboxyl carrier protein: accB (DBX24_04690).
* Malonyl-CoA <=> Dodecanoyl-[acyl-carrier protein]. Malonyl-CoA + Acetyl-CoA <=> Dodecanoyl-[acyl-carrier protein] (R11671). Catalysed by 3-oxoacyl-[acyl-carrier protein] reductase: fabG (DBX24_04115); enoyl-[acyl-carrier protein] reductase I: DBX24_00690; [acyl-carrier-protein] S-malonyltransferase: fabD.
* L-Aspartate <=> Oxaloacetate. L-Aspartate + 2-Oxoglutarate <=> Oxaloacetate + L-Glutamate (R00355, EC 2.6.1.1). Catalysed by aspartate aminotransferase: DBX24_01475, DBX24_02120.
* Oxaloacetate <=> Phosphoenolpyruvate. ATP + Oxaloacetate <=> ADP + Phosphoenolpyruvate + CO2 (R00341, EC 4.1.1.49). Catalysed by phosphoenolpyruvate carboxykinase (ATP): pckA (DBX24_03810).
* Pyruvate <=> Phosphoenolpyruvate. ATP + Pyruvate <=> ADP + Phosphoenolpyruvate (R00200, EC 2.7.1.40). Catalysed by pyruvate kinase: pyk (DBX24_03125).
* Pyruvate <=> Acetyl-CoA. Pyruvate + CoA + NAD+ <=> Acetyl-CoA + CO2 + NADH + H+ (R00209, EC 1.2.1.104). Catalysed by pyruvate dehydrogenase E1 component subunit alpha: pdhA (DBX24_07910); pyruvate dehydrogenase E1 component subunit beta: DBX24_03395; dihydrolipoyl dehydrogenase: lpdA; pyruvate dehydrogenase E2 component (dihydrolipoyllysine-residue acetyltransferase): DBX24_07915.
* L-Tyrosine <=> 3-(4-Hydroxyphenyl)pyruvate. L-Tyrosine + 2-Oxoglutarate <=> 3-(4-Hydroxyphenyl)pyruvate + L-Glutamate (R00734, EC 2.6.1.1). Catalysed by aspartate aminotransferase: DBX24_01475, DBX24_02120.
* Dimethylallyl diphosphate <=> tRNA containing 6-isopentenyladenosine. Dimethylallyl diphosphate + tRNA adenine <=> Diphosphate + tRNA containing 6-isopentenyladenosine (R01122, EC 2.5.1.75). Catalysed by tRNA dimethylallyltransferase: miaA (DBX24_02325).
* 2-Oxoglutarate <=> Succinyl-CoA. 2-Oxoglutarate + CoA + NAD+ <=> Succinyl-CoA + CO2 + NADH + H+ (R08549, EC 1.2.1.105). Catalysed by 2-oxoglutarate dehydrogenase E1 component: DBX24_01795; dihydrolipoyl dehydrogenase: lpdA; 2-oxoglutarate dehydrogenase E2 component (dihydrolipoamide succinyltransferase): odhB (DBX24_01790), DBX24_07430.
* Uroporphyrinogen I <=> Coproporphyrinogen I. Uroporphyrinogen I <=> Coproporphyrinogen I + 4 CO2 (R04972, EC 4.1.1.37). Catalysed by uroporphyrinogen decarboxylase: hemE.
* 3-Phospho-D-glycerate <=> 3-Phospho-D-glyceroyl phosphate. ATP + 3-Phospho-D-glycerate <=> ADP + 3-Phospho-D-glyceroyl phosphate (R01512, EC 2.7.2.3). Catalysed by phosphoglycerate kinase: pgk (DBX24_04360).
* 3-Phospho-D-glycerate <=> 3-Phosphonooxypyruvate. 3-Phospho-D-glycerate + NAD+ <=> 3-Phosphonooxypyruvate + NADH + H+ (R01513, EC 1.1.1.95). Catalysed by D-3-phosphoglycerate dehydrogenase / 2-oxoglutarate reductase: DBX24_01120, DBX24_02990.
* L-Serine <=> Pyruvate. L-Serine <=> Pyruvate + Ammonia (R00220, EC 4.3.1.17). Catalysed by L-serine dehydratase: DBX24_01900.
* O-Phospho-L-serine <=> 3-Phosphonooxypyruvate. O-Phospho-L-serine + 2-Oxoglutarate <=> 3-Phosphonooxypyruvate + L-Glutamate (R04173, EC 2.6.1.52). Catalysed by phosphoserine aminotransferase: serC (DBX24_01125).
* L-Serine <=> L-Cysteine. L-Serine + Hydrogen sulfide <=> L-Cysteine + H2O (R00891, EC 4.2.1.22). Catalysed by cystathionine beta-synthase: DBX24_00260.
* L-Serine <=> L-Cystathionine. L-Serine + L-Homocysteine <=> L-Cystathionine + H2O (R01290, EC 4.2.1.22). Catalysed by cystathionine beta-synthase: DBX24_00260.
* L-Homocysteine <=> L-Methionine. 5-Methyltetrahydrofolate + L-Homocysteine <=> Tetrahydrofolate + L-Methionine (R00946, EC 2.1.1.13). Catalysed by 5-methyltetrahydrofolate--homocysteine methyltransferase: metH (DBX24_00180), DBX24_02455.
* 2-Oxo-5-methylthiopentanoic acid <=> Homomethionine. 2-Oxo-5-methylthiopentanoic acid + L-Amino acid <=> Homomethionine + 2-Oxo acid (R08622, EC 2.6.1.-). Catalysed by branched-chain amino acid aminotransferase: DBX24_07945.
* 2-Phospho-D-glycerate <=> Phosphoenolpyruvate. 2-Phospho-D-glycerate <=> Phosphoenolpyruvate + H2O (R00658, EC 4.2.1.11). Catalysed by enolase 1/2/3: DBX24_03385.
* 2-Phospho-D-glycerate <=> 3-Phospho-D-glycerate (R01518, EC 5.4.2.12). Catalysed by 2,3-bisphosphoglycerate-independent phosphoglycerate mutase: DBX24_07005.
* Ammonia <=> L-Glutamine. L-Glutamine + H2O <=> L-Glutamate + Ammonia (R00256, EC 3.5.1.2, 6.3.5.5). Catalysed by glutaminase: DBX24_08415; carbamoyl-phosphate synthase large subunit: carB; carbamoyl-phosphate synthase small subunit: carA.
* L-Proline <=> (S)-1-Pyrroline-5-carboxylate. L-Proline + Quinone <=> (S)-1-Pyrroline-5-carboxylate + Hydroquinone (R01253, EC 1.5.5.2). Catalysed by proline dehydrogenase: DBX24_08050.
* CDP-diacylglycerol <=> Phosphatidylserine. CDP-diacylglycerol + L-Serine <=> CMP + Phosphatidylserine (R01800, EC 2.7.8.8). Catalysed by CDP-diacylglycerol---serine O-phosphatidyltransferase: DBX24_04840.
* Phosphatidylserine <=> Phosphatidylethanolamine. Phosphatidylserine <=> Phosphatidylethanolamine + CO2 (R02055, EC 4.1.1.65). Catalysed by phosphatidylserine decarboxylase: DBX24_04210.
* Phosphatidate <=> CDP-diacylglycerol. CTP + Phosphatidate <=> Diphosphate + CDP-diacylglycerol (R01799, EC 2.7.7.41). Catalysed by phosphatidate cytidylyltransferase: DBX24_04205.
* Phosphatidate <=> 1-Acyl-sn-glycerol 3-phosphate. Phosphatidate + CoA <=> 1-Acyl-sn-glycerol 3-phosphate + Acyl-CoA (R02241, EC 2.3.1.51). Catalysed by 1-acyl-sn-glycerol-3-phosphate acyltransferase: DBX24_07550.
* Phosphatidylcholine <=> (9Z,12Z,15Z)-Octadecatrienoic acid. Phosphatidylcholine + H2O <=> 1-Acyl-sn-glycero-3-phosphocholine + (9Z,12Z,15Z)-Octadecatrienoic acid (R07859, EC 3.1.1.4). Catalysed by phospholipase A1/A2: DBX24_06245.
* Phosphatidylcholine <=> (9Z,12Z,15Z)-Octadecatrienoic acid. Phosphatidylcholine + H2O <=> 2-Acyl-sn-glycero-3-phosphocholine + (9Z,12Z,15Z)-Octadecatrienoic acid (R07860, EC 3.1.1.32). Catalysed by phospholipase A1/A2: DBX24_06245.
* ADP <=> ATP. ATP + NDP <=> ADP + Nucleoside triphosphate (R00331, EC 2.7.4.6). Catalysed by nucleoside-diphosphate kinase: DBX24_06430.
* L-Ornithine <=> L-Glutamate 5-semialdehyde. L-Ornithine + 2-Oxoglutarate <=> L-Glutamate 5-semialdehyde + L-Glutamate (R00667, EC 2.6.1.13). Catalysed by ornithine--oxo-acid transaminase: rocD (DBX24_04700).
* sn-Glycerol 3-phosphate <=> Glycerone phosphate. sn-Glycerol 3-phosphate + NAD+ <=> Glycerone phosphate + NADH + H+ (R00842, EC 1.1.1.94). Catalysed by glycerol-3-phosphate dehydrogenase (NAD(P)+): DBX24_01095.
* sn-Glycerol 3-phosphate <=> Glycerone phosphate. sn-Glycerol 3-phosphate + NADP+ <=> Glycerone phosphate + NADPH + H+ (R00844, EC 1.1.1.94). Catalysed by glycerol-3-phosphate dehydrogenase (NAD(P)+): DBX24_01095.
* D-Ribulose 5-phosphate <=> D-Xylulose 5-phosphate (R01529, EC 5.1.3.1). Catalysed by ribulose-phosphate 3-epimerase: DBX24_08585.
* 2-Polyprenyl-6-methoxy-1,4-benzoquinone <=> 2-Polyprenyl-3-methyl-6-methoxy-1,4-benzoquinone. 2-Polyprenyl-6-methoxy-1,4-benzoquinone + S-Adenosyl-L-methionine <=> 2-Polyprenyl-3-methyl-6-methoxy-1,4-benzoquinone + S-Adenosyl-L-homocysteine (R08774). Catalysed by demethylmenaquinone methyltransferase / 2-methoxy-6-polyprenyl-1,4-benzoquinol methylase: ubiE.
* D-Fructose 6-phosphate <=> D-Fructose 1,6-bisphosphate. ATP + D-Fructose 6-phosphate <=> ADP + D-Fructose 1,6-bisphosphate (R00756, EC 2.7.1.11). Catalysed by 6-phosphofructokinase 1: pfkA (DBX24_00760).
* D-Fructose 1,6-bisphosphate <=> Glycerone phosphate + D-Glyceraldehyde 3-phosphate (R01068, EC 4.1.2.13). Catalysed by fructose-bisphosphate aldolase, class II: fbaA (DBX24_04555).
* D-Glyceraldehyde 3-phosphate <=> Glycerone phosphate (R01015, EC 5.3.1.1). Catalysed by triosephosphate isomerase (TIM): DBX24_05305.
* D-Glyceraldehyde 3-phosphate <=> 3-Phospho-D-glyceroyl phosphate. D-Glyceraldehyde 3-phosphate + Orthophosphate + NAD+ <=> 3-Phospho-D-glyceroyl phosphate + NADH + H+ (R01061, EC 1.2.1.12). Catalysed by glyceraldehyde 3-phosphate dehydrogenase (phosphorylating): gap (DBX24_00755).
* D-Glyceraldehyde 3-phosphate + D-Fructose 6-phosphate <=> D-Erythrose 4-phosphate + D-Xylulose 5-phosphate. D-Fructose 6-phosphate + D-Glyceraldehyde 3-phosphate <=> D-Erythrose 4-phosphate + D-Xylulose 5-phosphate (R01067, EC 2.2.1.1). Catalysed by transketolase: DBX24_01990, DBX24_01995.
* D-Glyceraldehyde 3-phosphate + Sedoheptulose 7-phosphate <=> D-Xylulose 5-phosphate + D-Ribose 5-phosphate. Sedoheptulose 7-phosphate + D-Glyceraldehyde 3-phosphate <=> D-Ribose 5-phosphate + D-Xylulose 5-phosphate (R01641, EC 2.2.1.1). Catalysed by transketolase: DBX24_01990, DBX24_01995.
* D-Ribose 5-phosphate <=> 5-Phospho-alpha-D-ribose 1-diphosphate. ATP + D-Ribose 5-phosphate <=> AMP + 5-Phospho-alpha-D-ribose 1-diphosphate (R01049, EC 2.7.6.1). Catalysed by ribose-phosphate pyrophosphokinase: prs (DBX24_02865).
* D-Ribose 5-phosphate <=> D-Ribulose 5-phosphate (R01056, EC 5.3.1.6). Catalysed by ribose 5-phosphate isomerase B: rpiB (DBX24_04525).
* D-Glyceraldehyde 3-phosphate + Sedoheptulose 7-phosphate <=> D-Erythrose 4-phosphate + D-Fructose 6-phosphate. Sedoheptulose 7-phosphate + D-Glyceraldehyde 3-phosphate <=> D-Erythrose 4-phosphate + D-Fructose 6-phosphate (R08575, EC 2.2.1.2). Catalysed by transaldolase: fsa (DBX24_00410).
* D-Fructose 6-phosphate <=> D-Fructose 1,6-bisphosphate. D-Fructose 1,6-bisphosphate + H2O <=> D-Fructose 6-phosphate + Orthophosphate (R00762, EC 3.1.3.11). Catalysed by fructose-1,6-bisphosphatase I: DBX24_06070.
* 2-Oxoadipate <=> Glutaryl-CoA. 2-Oxoadipate + CoA + NAD+ <=> Glutaryl-CoA + CO2 + NADH + H+ (R01933, EC 1.2.1.-). Catalysed by dihydrolipoyl dehydrogenase: lpdA; 2-oxoglutarate dehydrogenase E2 component (dihydrolipoamide succinyltransferase): odhB, DBX24_07430.
* Indole <=> L-Tryptophan. L-Serine + Indole <=> L-Tryptophan + H2O (R00674, EC 4.2.1.20). Catalysed by tryptophan synthase beta chain: trpB.
* L-Arginine <=> Agmatine. L-Arginine <=> Agmatine + CO2 (R00566, EC 4.1.1.19). Catalysed by arginine decarboxylase: DBX24_07640.
* Agmatine <=> N-Carbamoylputrescine. Agmatine + H2O <=> N-Carbamoylputrescine + Ammonia (R01416, EC 3.5.3.12). Catalysed by agmatine deiminase: DBX24_08435.
* Isocitrate <=> Oxalosuccinate. Isocitrate + NADP+ <=> Oxalosuccinate + NADPH + H+ (R01899, EC 1.1.1.42). Catalysed by isocitrate dehydrogenase: DBX24_08590.
* Oxalosuccinate <=> 2-Oxoglutarate. Oxalosuccinate <=> 2-Oxoglutarate + CO2 (R00268, EC 1.1.1.42). Catalysed by isocitrate dehydrogenase: DBX24_08590.
* (S)-Malate <=> Fumarate. (S)-Malate <=> Fumarate + H2O (R01082, EC 4.2.1.2). Catalysed by fumarate hydratase, class II: fumC (DBX24_02920).
* D-Glucose 1-phosphate <=> alpha-D-Glucose 6-phosphate (R00959, EC 5.4.2.2). Catalysed by phosphoglucomutase: DBX24_09225.
* alpha-D-Glucose 6-phosphate <=> beta-D-Glucose 6-phosphate (R02739, EC 5.3.1.9). Catalysed by glucose-6-phosphate isomerase: DBX24_03060.
* alpha-D-Glucose 6-phosphate <=> beta-D-Fructose 6-phosphate (R02740, EC 5.3.1.9). Catalysed by glucose-6-phosphate isomerase: DBX24_03060.
* alpha-D-Glucose 6-phosphate <=> D-Fructose 6-phosphate (R13199, EC 5.3.1.9). Catalysed by glucose-6-phosphate isomerase: DBX24_03060.
* D-Glucose 1-phosphate <=> D-Glucose 6-phosphate (R08639, EC 5.4.2.2). Catalysed by phosphoglucomutase: DBX24_09225.
* D-Glucose 6-phosphate <=> D-Glucose. ATP + D-Glucose <=> ADP + D-Glucose 6-phosphate (R00299, EC 2.7.1.2). Catalysed by glucokinase: DBX24_00835.
* D-Glucose 6-phosphate <=> D-Fructose 6-phosphate (R00771, EC 5.3.1.9). Catalysed by glucose-6-phosphate isomerase: DBX24_03060.
* Succinate <=> Succinyl-CoA. ATP + Succinate + CoA <=> ADP + Orthophosphate + Succinyl-CoA (R00405, EC 6.2.1.5). Catalysed by succinyl-CoA synthetase alpha subunit: sucD (DBX24_07390); succinyl-CoA synthetase beta subunit: sucC (DBX24_01585).
* Succinate <=> Fumarate. Quinone + Succinate <=> Hydroquinone + Fumarate (R02164, EC 1.3.5.1). Catalysed by succinate dehydrogenase flavoprotein subunit: sdhA (DBX24_02830); succinate dehydrogenase iron-sulfur subunit: DBX24_02835; succinate dehydrogenase cytochrome b subunit: DBX24_02825.
* Fe-coproporphyrin III <=> Coproporphyrin III. Fe-coproporphyrin III + 2 H+ <=> Coproporphyrin III + Fe2+ (R11329, EC 4.99.1.9). Catalysed by protoporphyrin/coproporphyrin ferrochelatase: DBX24_04970.
* Aminofructose 6-phosphate <=> Iminoerythrose 4-phosphate. Aminofructose 6-phosphate + D-Ribose 5-phosphate <=> Iminoerythrose 4-phosphate + Sedoheptulose 7-phosphate (R06590, EC 2.2.1.1). Catalysed by transketolase: DBX24_01990, DBX24_01995.
* AMP <=> ADP. ATP + AMP <=> 2 ADP (R00127, EC 2.7.4.3). Catalysed by adenylate kinase: DBX24_00525.
* IMP <=> 1-(5'-Phosphoribosyl)-5-formamido-4-imidazolecarboxamide. IMP + H2O <=> 1-(5'-Phosphoribosyl)-5-formamido-4-imidazolecarboxamide (R01127, EC 3.5.4.10). Catalysed by phosphoribosylaminoimidazolecarboxamide formyltransferase / IMP cyclohydrolase: purH (DBX24_08950).
* IMP <=> Xanthosine 5'-phosphate. IMP + NAD+ + H2O <=> Xanthosine 5'-phosphate + NADH + H+ (R01130, EC 1.1.1.205). Catalysed by IMP dehydrogenase: guaB (DBX24_01745).
* Xanthosine 5'-phosphate <=> Xanthine. Xanthosine 5'-phosphate + Diphosphate <=> Xanthine + 5-Phospho-alpha-D-ribose 1-diphosphate (R02142, EC 2.4.2.8). Catalysed by hypoxanthine phosphoribosyltransferase: hpt (DBX24_00540).
* Xanthosine 5'-phosphate <=> Xanthosine. Xanthosine 5'-phosphate + H2O <=> Xanthosine + Orthophosphate (R02719, EC 3.1.3.5). Catalysed by 5'-nucleotidase: DBX24_08575; 5'/3'-nucleotidase: surE (DBX24_04475).
* Xanthosine <=> Xanthine. Xanthosine + Orthophosphate <=> Xanthine + alpha-D-Ribose 1-phosphate (R02297, EC 2.4.2.1). Catalysed by purine-nucleoside phosphorylase: DBX24_09030.
* L-Asparagine <=> L-Aspartate. L-Asparagine + H2O <=> L-Aspartate + Ammonia (R00485, EC 3.5.1.1). Catalysed by L-asparaginase: DBX24_07475.
* Sulfate <=> Adenylyl sulfate. ATP + Sulfate <=> Diphosphate + Adenylyl sulfate (R00529, EC 2.7.7.4). Catalysed by sulfate adenylyltransferase subunit 1: DBX24_06170; sulfate adenylyltransferase subunit 2: cysD (DBX24_06175).
* 5-Phosphoribosylamine <=> 5-Phospho-alpha-D-ribose 1-diphosphate. 5-Phosphoribosylamine + Diphosphate + L-Glutamate <=> L-Glutamine + 5-Phospho-alpha-D-ribose 1-diphosphate + H2O (R01072, EC 2.4.2.14). Catalysed by amidophosphoribosyltransferase: DBX24_08710.
* L-Leucine <=> 4-Methyl-2-oxopentanoate. L-Leucine + 2-Oxoglutarate <=> 4-Methyl-2-oxopentanoate + L-Glutamate (R01090, EC 2.6.1.42). Catalysed by branched-chain amino acid aminotransferase: DBX24_07945.
* beta-D-Glucose <=> beta-D-Glucose 6-phosphate. ATP + beta-D-Glucose <=> ADP + beta-D-Glucose 6-phosphate (R01600, EC 2.7.1.2). Catalysed by glucokinase: DBX24_00835.
* alpha-D-Glucose <=> alpha-D-Glucose 6-phosphate. ATP + alpha-D-Glucose <=> ADP + alpha-D-Glucose 6-phosphate (R01786, EC 2.7.1.2). Catalysed by glucokinase: DBX24_00835.
* N-Acetylornithine <=> N-Acetyl-L-glutamate 5-semialdehyde. N-Acetylornithine + 2-Oxoglutarate <=> N-Acetyl-L-glutamate 5-semialdehyde + L-Glutamate (R02283, EC 2.6.1.11). Catalysed by acetylornithine/N-succinyldiaminopimelate aminotransferase: DBX24_03515.
* 5-Phosphoribosylamine <=> 5'-Phosphoribosylglycinamide. ATP + 5-Phosphoribosylamine + Glycine <=> ADP + Orthophosphate + 5'-Phosphoribosylglycinamide (R04144, EC 6.3.4.13). Catalysed by phosphoribosylamine---glycine ligase: purD (DBX24_01460).
* 5'-Phosphoribosylglycinamide <=> 5'-Phosphoribosyl-N-formylglycinamide. 10-Formyltetrahydrofolate + 5'-Phosphoribosylglycinamide <=> Tetrahydrofolate + 5'-Phosphoribosyl-N-formylglycinamide (R04325, EC 2.1.2.2). Catalysed by phosphoribosylglycinamide formyltransferase 1: DBX24_01835, purN (DBX24_08905).
* 5'-Phosphoribosyl-N-formylglycinamide <=> 2-(Formamido)-N1-(5'-phosphoribosyl)acetamidine. ATP + 5'-Phosphoribosyl-N-formylglycinamide + L-Glutamine + H2O <=> ADP + Orthophosphate + 2-(Formamido)-N1-(5'-phosphoribosyl)acetamidine + L-Glutamate (R04463, EC 6.3.5.3). Catalysed by phosphoribosylformylglycinamidine synthase: DBX24_07780.
* 2-(Formamido)-N1-(5'-phosphoribosyl)acetamidine <=> Aminoimidazole ribotide. ATP + 2-(Formamido)-N1-(5'-phosphoribosyl)acetamidine <=> ADP + Orthophosphate + Aminoimidazole ribotide (R04208, EC 6.3.3.1). Catalysed by phosphoribosylformylglycinamidine cyclo-ligase: DBX24_08875.
* Aminoimidazole ribotide <=> 5-Carboxyamino-1-(5-phospho-D-ribosyl)imidazole. ATP + Aminoimidazole ribotide + HCO3- <=> ADP + Orthophosphate + 5-Carboxyamino-1-(5-phospho-D-ribosyl)imidazole (R07404, EC 6.3.4.18). Catalysed by 5-(carboxyamino)imidazole ribonucleotide synthase: DBX24_08475.
* 5-Carboxyamino-1-(5-phospho-D-ribosyl)imidazole <=> 1-(5-Phospho-D-ribosyl)-5-amino-4-imidazolecarboxylate (R07405, EC 5.4.99.18). Catalysed by 5-(carboxyamino)imidazole ribonucleotide mutase: purE (DBX24_09285).
* 1-(5-Phospho-D-ribosyl)-5-amino-4-imidazolecarboxylate <=> 1-(5'-Phosphoribosyl)-5-amino-4-(N-succinocarboxamide)-imidazole. ATP + 1-(5-Phospho-D-ribosyl)-5-amino-4-imidazolecarboxylate + L-Aspartate <=> ADP + Orthophosphate + 1-(5'-Phosphoribosyl)-5-amino-4-(N-succinocarboxamide)-imidazole (R04591, EC 6.3.2.6). Catalysed by phosphoribosylaminoimidazole-succinocarboxamide synthase: DBX24_08715.
* 1-(5'-Phosphoribosyl)-5-amino-4-(N-succinocarboxamide)-imidazole <=> 1-(5'-Phosphoribosyl)-5-amino-4-imidazolecarboxamide. 1-(5'-Phosphoribosyl)-5-amino-4-(N-succinocarboxamide)-imidazole <=> Fumarate + 1-(5'-Phosphoribosyl)-5-amino-4-imidazolecarboxamide (R04559, EC 4.3.2.2). Catalysed by adenylosuccinate lyase: DBX24_07765.
* 1-(5'-Phosphoribosyl)-5-amino-4-imidazolecarboxamide <=> 1-(5'-Phosphoribosyl)-5-formamido-4-imidazolecarboxamide. 10-Formyltetrahydrofolate + 1-(5'-Phosphoribosyl)-5-amino-4-imidazolecarboxamide <=> Tetrahydrofolate + 1-(5'-Phosphoribosyl)-5-formamido-4-imidazolecarboxamide (R04560, EC 2.1.2.3). Catalysed by phosphoribosylaminoimidazolecarboxamide formyltransferase / IMP cyclohydrolase: purH.
* 2-Octaprenyl-6-methoxy-1,4-benzoquinone <=> 2-Octaprenyl-3-methyl-6-methoxy-1,4-benzoquinone. 2-Octaprenyl-6-methoxy-1,4-benzoquinone + S-Adenosyl-L-methionine <=> 2-Octaprenyl-3-methyl-6-methoxy-1,4-benzoquinone + S-Adenosyl-L-homocysteine (R04990). Catalysed by demethylmenaquinone methyltransferase / 2-methoxy-6-polyprenyl-1,4-benzoquinol methylase: ubiE.
* dTDP-6-deoxy-beta-L-talose <=> dTDP-L-rhamnose (R10279, EC 5.1.3.25). Catalysed by dTDP-L-rhamnose 4-epimerase: DBX24_01520.
* (S)-3-Methyl-2-oxopentanoic acid + Enzyme N6-(lipoyl)lysine <=> [Dihydrolipoyllysine-residue (2-methylpropanoyl)transferase] S-(2-methylbutanoyl)dihydrolipoyllysine + CO2 (R04225, EC 1.2.4.4). Catalysed by 2-oxoisovalerate dehydrogenase E1 component: DBX24_07085.
* Enzyme N6-(dihydrolipoyl)lysine + NAD+ <=> Enzyme N6-(lipoyl)lysine + NADH + H+ (R07618, EC 1.8.1.4). Catalysed by dihydrolipoyl dehydrogenase: lpdA.

## Other genes on the map
* DBX24_08430: acyltransferase [K12251; EC 3.5.1.53]

The pathway described above: Biosynthesis of secondary metabolites - Bergeyella cardium
KEGG pathway bcad01110

## Modules complete in this genome
* Cysteine biosynthesis, serine => cysteine (M00021)
* C10-C20 isoprenoid biosynthesis, bacteria (M00364)
* dTDP-L-Rha biosynthesis, Glc-1P => dTDP-L-Rha (M00793)

## Related pathways
* Glycolysis / Gluconeogenesis; Citrate cycle (TCA cycle); Pentose phosphate pathway; Ascorbate and aldarate metabolism; Ubiquinone and other terpenoid-quinone biosynthesis; Arginine biosynthesis; Purine metabolism; Alanine, aspartate and glutamate metabolism; Glycine, serine and threonine metabolism; Monobactam biosynthesis; Cysteine and methionine metabolism; Valine, leucine and isoleucine degradation; Valine, leucine and isoleucine biosynthesis; Lysine biosynthesis; Tryptophan metabolism; Phenylalanine, tyrosine and tryptophan biosynthesis; Cyanoamino acid metabolism; Starch and sucrose metabolism; Streptomycin biosynthesis; Polyketide sugar unit biosynthesis; Acarbose and validamycin biosynthesis; Glycerophospholipid metabolism; alpha-Linolenic acid metabolism; Glyoxylate and dicarboxylate metabolism; Butanoate metabolism; Riboflavin metabolism; Pantothenate and CoA biosynthesis; Porphyrin metabolism; Terpenoid backbone biosynthesis
